alaninedegradationII(toD-lactate), alaninebiosynthesisII in an organism or community that the file does not name
Subsystem of Oxford Tomato Core Model (taritkonuntakiet/dphil-fba-models), a genome-scale metabolic model of an organism or community that the file does not name. It holds 3 reactions.

reaction | equation | compartment | EC | gene rule | PMID
ALANINE-AMINOTRANSFERASE-RXN:Alanine aminotransferase | 2-KETOGLUTARATE + L-ALPHA-ALANINE ⇌ L-Glutamate + Pyruvate | mitochondrion | 2.6.1.2 | - | -
ALANINE-AMINOTRANSFERASE-RXN:Alanine aminotransferase | 2-KETOGLUTARATE + L-ALPHA-ALANINE ⇌ Pyruvate + L-Glutamate | peroxisome | 2.6.1.2 | - | -
ALANINE-AMINOTRANSFERASE-RXN:Alanine aminotransferase | L-ALPHA-ALANINE + 2-KETOGLUTARATE ⇌ L-Glutamate + Pyruvate | cytoplasm | 2.6.1.2 | - | -